One subsystem of AGORA2 Helicobacter pylori CPY1124, a genome-scale metabolic model of Helicobacter pylori CPY1124, version 2.01: 3 reactions and 3 genes.
Reactions are grouped by the subsystem they have in other AGORA2 strains.

- Palmitoyl-CoA (n-C16:0CoA) + 11-cis-retinol ⇌ 11-Cis-Retinyl-Palmitate + CoA in the cytoplasm. Long-Chain-Alcohol O-Fatty-Acyltransferase (EC 2.3.1.75, 2.3.1.76, 2.3.1.135), encoded by WP_001867669.1 or AYS42_RS05820.
- NAD+ + All-trans-Retinol ⇌ H+ + NADH + All-trans-Retinal in the cytoplasm. Retinol Dehydrogenase (All-Trans) (EC 1.1.1.1, 1.1.1.105), encoded by AYS42_RS02480.
- Acyl coenzyme A + All-trans-Retinol ⇌ Retinyl Ester + CoA + H+ in the cytoplasm. Acyl-CoA:retinol O-acyltransferase, encoded by AYS42_RS05820 or WP_001867669.1.

Genes: WP_001867669.1, AYS42_RS05820, AYS42_RS02480

Subsystem: Vitamin A metabolism